Alternate Carbon and Nitrogen source, Dipeptide Metabolism in an organism or community that the file does not name
Subsystem of GCF_020709275.1 (pascalaldo/bigg_models_data), a genome-scale metabolic model of an organism or community that the file does not name. It holds 5 reactions and 1 gene.
The model file names no subsystems; reactions are grouped by the subsystem or pathway that their identifiers have in BiGG, VMH, KEGG or MetaCyc, so a group may be only a fragment of its pathway.

reaction | equation | compartment | EC | gene rule | PMID
BALAMDAH: Beta Alaninamide amidohydrolase | Beta Alaninamide + H2O → Beta-Alanine + Ammonium | cytosol | - | CLOINNGCF_020709275_07005 | -
DALAALAD: Beta alanine L alanine dipeptidase | Beta alanylL alanine + H2O → D-Alanine + L-Alanine | cytosol | - | CLOINNGCF_020709275_07005 | -
DALADALAD: Beta alanine beta alanine dipeptidase | Beta alanyl beta alanine + H2O → 2 D-Alanine | cytosol | - | CLOINNGCF_020709275_07005 | -
DALAGLYD: Beta alanine L glycine dipeptidase | Beta alanylL glycine + H2O → D-Alanine + Glycine | cytosol | - | CLOINNGCF_020709275_07005 | -
DALALEUD: Beta alanine L leucine dipeptidase | Beta alanylL leucine + H2O → D-Alanine + L-Leucine | cytosol | - | CLOINNGCF_020709275_07005 | -